Pathway: Biosynthesis of secondary metabolites - Puccinia triticina (wheat leaf rust) (part 1 of 3)
KEGG pathway ptrc01110
Organism: Puccinia triticina (wheat leaf rust) (Eukaryotes > Fungi > Basidiomycetes > Pucciniomycetes)
Projected from a reference pathway through KEGG orthologs, so not all of it need apply to this organism.
Class: Pathway map

Valine/isoleucine biosynthesis, pyruvate => valine / 2-oxobutanoate => isoleucine (module M00019, complete in this genome)
1. Pyruvate <=> (S)-2-Acetolactate. (S)-2-Acetolactate + CO2 <=> 2 Pyruvate (R00226, EC 2.2.1.6). Catalysed by acetolactate synthase I/II/III large subunit: PtA15_11A477, PtA15_5A878; acetolactate synthase I/III small subunit: PtA15_2A351.
2. (S)-2-Acetolactate <=> 3-Hydroxy-3-methyl-2-oxobutanoic acid (R05071, EC 1.1.1.86). Catalysed by ketol-acid reductoisomerase: PtA15_11A542.
3. 3-Hydroxy-3-methyl-2-oxobutanoic acid <=> (R)-2,3-Dihydroxy-3-methylbutanoate. (R)-2,3-Dihydroxy-3-methylbutanoate + NADP+ <=> 3-Hydroxy-3-methyl-2-oxobutanoic acid + NADPH + H+ (R04440, EC 1.1.1.86). Catalysed by ketol-acid reductoisomerase: PtA15_11A542.
* Alternative to steps 2-3: (S)-2-Acetolactate => (R)-2,3-Dihydroxy-3-methylbutanoate. (R)-2,3-Dihydroxy-3-methylbutanoate + NADP+ <=> (S)-2-Acetolactate + NADPH + H+ (R04439, EC 1.1.1.86). Catalysed by ketol-acid reductoisomerase: PtA15_11A542.
4. (R)-2,3-Dihydroxy-3-methylbutanoate <=> 3-Methyl-2-oxobutanoic acid. (R)-2,3-Dihydroxy-3-methylbutanoate <=> 3-Methyl-2-oxobutanoic acid + H2O (R04441, EC 4.2.1.9). Catalysed by dihydroxy-acid dehydratase: PtA15_8A414.
5. 3-Methyl-2-oxobutanoic acid <=> L-Valine. L-Valine + 2-Oxoglutarate <=> 3-Methyl-2-oxobutanoic acid + L-Glutamate (R01214, EC 2.6.1.42). Catalysed by branched-chain amino acid aminotransferase: PtA15_4A268.
6. New starting compound: 2-Oxobutanoate <=> (S)-2-Aceto-2-hydroxybutanoate. Pyruvate + 2-Oxobutanoate <=> (S)-2-Aceto-2-hydroxybutanoate + CO2 (R08648, EC 2.2.1.6). Catalysed by acetolactate synthase I/II/III large subunit: PtA15_11A477, PtA15_5A878; acetolactate synthase I/III small subunit: PtA15_2A351.
7. (S)-2-Aceto-2-hydroxybutanoate <=> (R)-3-Hydroxy-3-methyl-2-oxopentanoate (R05069, EC 1.1.1.86). Catalysed by ketol-acid reductoisomerase: PtA15_11A542.
8. (R)-3-Hydroxy-3-methyl-2-oxopentanoate <=> (R)-2,3-Dihydroxy-3-methylpentanoate. (R)-2,3-Dihydroxy-3-methylpentanoate + NADP+ <=> (R)-3-Hydroxy-3-methyl-2-oxopentanoate + NADPH + H+ (R05068, EC 1.1.1.86). Catalysed by ketol-acid reductoisomerase: PtA15_11A542.
9. (R)-2,3-Dihydroxy-3-methylpentanoate <=> (S)-3-Methyl-2-oxopentanoic acid. (R)-2,3-Dihydroxy-3-methylpentanoate <=> (S)-3-Methyl-2-oxopentanoic acid + H2O (R05070, EC 4.2.1.9). Catalysed by dihydroxy-acid dehydratase: PtA15_8A414.
10. (S)-3-Methyl-2-oxopentanoic acid <=> L-Isoleucine. L-Isoleucine + 2-Oxoglutarate <=> (S)-3-Methyl-2-oxopentanoic acid + L-Glutamate (R02199, EC 2.6.1.42). Catalysed by branched-chain amino acid aminotransferase: PtA15_4A268.

Histidine biosynthesis, PRPP => histidine (module M00026, complete in this genome)
1. 5-Phospho-alpha-D-ribose 1-diphosphate <=> 1-(5-Phospho-D-ribosyl)-ATP. 1-(5-Phospho-D-ribosyl)-ATP + Diphosphate <=> ATP + 5-Phospho-alpha-D-ribose 1-diphosphate (R01071, EC 2.4.2.17). Catalysed by ATP phosphoribosyltransferase: PtA15_2A266.
2. 1-(5-Phospho-D-ribosyl)-ATP <=> Phosphoribosyl-AMP. 1-(5-Phospho-D-ribosyl)-ATP + H2O <=> Phosphoribosyl-AMP + Diphosphate (R04035, EC 3.6.1.31). Catalysed by phosphoribosyl-ATP pyrophosphohydrolase / phosphoribosyl-AMP cyclohydrolase / histidinol dehydrogenase: PtA15_2A341.
3. Phosphoribosyl-AMP <=> 5-(5-Phospho-D-ribosylaminoformimino)-1-(5-phosphoribosyl)-imidazole-4-carboxamide. Phosphoribosyl-AMP + H2O <=> 5-(5-Phospho-D-ribosylaminoformimino)-1-(5-phosphoribosyl)-imidazole-4-carboxamide (R04037, EC 3.5.4.19). Catalysed by phosphoribosyl-ATP pyrophosphohydrolase / phosphoribosyl-AMP cyclohydrolase / histidinol dehydrogenase: PtA15_2A341.
4. 5-(5-Phospho-D-ribosylaminoformimino)-1-(5-phosphoribosyl)-imidazole-4-carboxamide <=> N-(5'-Phospho-D-1'-ribulosylformimino)-5-amino-1-(5''-phospho-D-ribosyl)-4-imidazolecarboxamide (R04640, EC 5.3.1.16). Catalysed by phosphoribosylformimino-5-aminoimidazole carboxamide ribotide isomerase: PtA15_15A399, PtA15_7A550.
5. N-(5'-Phospho-D-1'-ribulosylformimino)-5-amino-1-(5''-phospho-D-ribosyl)-4-imidazolecarboxamide <=> D-erythro-1-(Imidazol-4-yl)glycerol 3-phosphate. N-(5'-Phospho-D-1'-ribulosylformimino)-5-amino-1-(5''-phospho-D-ribosyl)-4-imidazolecarboxamide + L-Glutamine <=> D-erythro-1-(Imidazol-4-yl)glycerol 3-phosphate + 1-(5'-Phosphoribosyl)-5-amino-4-imidazolecarboxamide + L-Glutamate (R04558, EC 4.3.2.10). Catalysed by imidazole glycerol-phosphate synthase: PtA15_3A126.
6. D-erythro-1-(Imidazol-4-yl)glycerol 3-phosphate <=> 3-(Imidazol-4-yl)-2-oxopropyl phosphate. D-erythro-1-(Imidazol-4-yl)glycerol 3-phosphate <=> 3-(Imidazol-4-yl)-2-oxopropyl phosphate + H2O (R03457, EC 4.2.1.19). Catalysed by imidazoleglycerol-phosphate dehydratase: PtA15_10A306.
7. 3-(Imidazol-4-yl)-2-oxopropyl phosphate <=> L-Histidinol phosphate. L-Histidinol phosphate + 2-Oxoglutarate <=> 3-(Imidazol-4-yl)-2-oxopropyl phosphate + L-Glutamate (R03243, EC 2.6.1.9). Catalysed by histidinol-phosphate aminotransferase: PtA15_5A328.
8. L-Histidinol phosphate <=> L-Histidinol. L-Histidinol phosphate + H2O <=> L-Histidinol + Orthophosphate (R03013, EC 3.1.3.15). Catalysed by histidinol-phosphatase (PHP family): PtA15_9A24.
9. L-Histidinol <=> L-Histidinal. L-Histidinol + NAD+ <=> L-Histidinal + NADH + H+ (R03012, EC 1.1.1.23). Catalysed by phosphoribosyl-ATP pyrophosphohydrolase / phosphoribosyl-AMP cyclohydrolase / histidinol dehydrogenase: PtA15_2A341.
10. L-Histidinal <=> L-Histidine. L-Histidinal + H2O + NAD+ <=> L-Histidine + NADH + H+ (R01163, EC 1.1.1.23). Catalysed by phosphoribosyl-ATP pyrophosphohydrolase / phosphoribosyl-AMP cyclohydrolase / histidinol dehydrogenase: PtA15_2A341.

Shikimate pathway, phosphoenolpyruvate + erythrose-4P => chorismate (module M00022, complete in this genome)
1. Phosphoenolpyruvate + D-Erythrose 4-phosphate <=> 2-Dehydro-3-deoxy-D-arabino-heptonate 7-phosphate. Phosphoenolpyruvate + D-Erythrose 4-phosphate + H2O <=> 2-Dehydro-3-deoxy-D-arabino-heptonate 7-phosphate + Orthophosphate (R01826, EC 2.5.1.54). Catalysed by 3-deoxy-7-phosphoheptulonate synthase: PtA15_16A288, PtA15_1A140, PtA15_1A452, PtA15_7A30, PtA15_7A622, PtA15_7A624, PtA15_8A556.
2. 2-Dehydro-3-deoxy-D-arabino-heptonate 7-phosphate <=> 3-Dehydroquinate. 2-Dehydro-3-deoxy-D-arabino-heptonate 7-phosphate <=> 3-Dehydroquinate + Orthophosphate (R03083, EC 4.2.3.4). Catalysed by pentafunctional AROM polypeptide: PtA15_15A405.
3. 3-Dehydroquinate <=> 3-Dehydroshikimate. 3-Dehydroquinate <=> 3-Dehydroshikimate + H2O (R03084, EC 4.2.1.10). Catalysed by pentafunctional AROM polypeptide: PtA15_15A405.
4. 3-Dehydroshikimate <=> Shikimate. Shikimate + NADP+ <=> 3-Dehydroshikimate + NADPH + H+ (R02413, EC 1.1.1.25). Catalysed by pentafunctional AROM polypeptide: PtA15_15A405.
5. Shikimate <=> Shikimate 3-phosphate. ATP + Shikimate <=> ADP + Shikimate 3-phosphate (R02412, EC 2.7.1.71). Catalysed by pentafunctional AROM polypeptide: PtA15_15A405.
6. Shikimate 3-phosphate <=> 5-O-(1-Carboxyvinyl)-3-phosphoshikimate. Phosphoenolpyruvate + Shikimate 3-phosphate <=> Orthophosphate + 5-O-(1-Carboxyvinyl)-3-phosphoshikimate (R03460, EC 2.5.1.19). Catalysed by pentafunctional AROM polypeptide: PtA15_15A405.
7. 5-O-(1-Carboxyvinyl)-3-phosphoshikimate <=> Chorismate. 5-O-(1-Carboxyvinyl)-3-phosphoshikimate <=> Chorismate + Orthophosphate (R01714, EC 4.2.3.5). Catalysed by chorismate synthase: PtA15_4A432.

Tryptophan biosynthesis, chorismate => tryptophan (module M00023, complete in this genome)
1. Chorismate <=> Anthranilate. Chorismate + Ammonia <=> Anthranilate + Pyruvate + H2O (R00985, EC 4.1.3.27). Catalysed by anthranilate synthase component I: PtA15_7A220; anthranilate synthase component II: PtA15_10A709; anthranilate synthase / indole-3-glycerol phosphate synthase / phosphoribosylanthranilate isomerase: PtA15_15A371, PtA15_6A746. Alternatively: Chorismate + L-Glutamine <=> Anthranilate + Pyruvate + L-Glutamate (R00986, EC 4.1.3.27). Catalysed by anthranilate synthase component I: PtA15_7A220; anthranilate synthase component II: PtA15_10A709; anthranilate synthase / indole-3-glycerol phosphate synthase / phosphoribosylanthranilate isomerase: PtA15_15A371, PtA15_6A746.
2. Anthranilate <=> N-(5-Phospho-D-ribosyl)anthranilate. N-(5-Phospho-D-ribosyl)anthranilate + Diphosphate <=> Anthranilate + 5-Phospho-alpha-D-ribose 1-diphosphate (R01073, EC 2.4.2.18). Catalysed by anthranilate phosphoribosyltransferase: PtA15_1A230.
3. N-(5-Phospho-D-ribosyl)anthranilate <=> 1-(2-Carboxyphenylamino)-1-deoxy-D-ribulose 5-phosphate (R03509, EC 5.3.1.24). Catalysed by anthranilate synthase / indole-3-glycerol phosphate synthase / phosphoribosylanthranilate isomerase: PtA15_15A371, PtA15_6A746.
4. 1-(2-Carboxyphenylamino)-1-deoxy-D-ribulose 5-phosphate <=> Indoleglycerol phosphate. 1-(2-Carboxyphenylamino)-1-deoxy-D-ribulose 5-phosphate <=> Indoleglycerol phosphate + CO2 + H2O (R03508, EC 4.1.1.48). Catalysed by anthranilate synthase / indole-3-glycerol phosphate synthase / phosphoribosylanthranilate isomerase: PtA15_15A371, PtA15_6A746.
5. Indoleglycerol phosphate <=> L-Tryptophan. L-Serine + Indoleglycerol phosphate <=> L-Tryptophan + D-Glyceraldehyde 3-phosphate + H2O (R02722, EC 4.2.1.20). Catalysed by tryptophan synthase: PtA15_14A186, PtA15_6A807.

Glyoxylate cycle (module M00012, complete in this genome)
1. Acetyl-CoA + Oxaloacetate <=> Citrate. Citrate + CoA <=> Acetyl-CoA + H2O + Oxaloacetate (R00351, EC 2.3.3.1, 2.3.3.5). Catalysed by citrate synthase: PtA15_5A735; 2-methylcitrate synthase: PtA15_9A8.
2. Citrate <=> cis-Aconitate. Citrate <=> cis-Aconitate + H2O (R01325, EC 4.2.1.3). Catalysed by aconitate hydratase: PtA15_1A737.
3. cis-Aconitate <=> Isocitrate. Isocitrate <=> cis-Aconitate + H2O (R01900, EC 4.2.1.3). Catalysed by aconitate hydratase: PtA15_1A737.
4. Isocitrate <=> Glyoxylate. Isocitrate <=> Succinate + Glyoxylate (R00479, EC 4.1.3.1). Catalysed by isocitrate/methylisocitrate lyase: PtA15_11A360, PtA15_3A447, PtA15_3A618.
5. Acetyl-CoA + Glyoxylate <=> (S)-Malate. (S)-Malate + CoA <=> Acetyl-CoA + H2O + Glyoxylate (R00472, EC 2.3.3.9). Catalysed by malate synthase: PtA15_16A128.
6. (S)-Malate <=> Oxaloacetate. (S)-Malate + NAD+ <=> Oxaloacetate + NADH + H+ (R00342, EC 1.1.1.37). Catalysed by malate dehydrogenase: PtA15_11A571, PtA15_9A43.

Threonine biosynthesis, aspartate => homoserine => threonine (module M00018, complete in this genome)
1. L-Aspartate <=> 4-Phospho-L-aspartate. ATP + L-Aspartate <=> ADP + 4-Phospho-L-aspartate (R00480, EC 2.7.2.4). Catalysed by aspartate kinase: PtA15_14A154, PtA15_14A6.
2. 4-Phospho-L-aspartate <=> L-Aspartate 4-semialdehyde. L-Aspartate 4-semialdehyde + Orthophosphate + NADP+ <=> 4-Phospho-L-aspartate + NADPH + H+ (R02291, EC 1.2.1.11). Catalysed by aspartate-semialdehyde dehydrogenase: PtA15_5A743.
3. L-Aspartate 4-semialdehyde <=> L-Homoserine. L-Homoserine + NAD+ <=> L-Aspartate 4-semialdehyde + NADH + H+ (R01773, EC 1.1.1.3). Catalysed by homoserine dehydrogenase: PtA15_8A250. Alternatively: L-Homoserine + NADP+ <=> L-Aspartate 4-semialdehyde + NADPH + H+ (R01775, EC 1.1.1.3). Catalysed by homoserine dehydrogenase: PtA15_8A250.
4. L-Homoserine <=> O-Phospho-L-homoserine. ATP + L-Homoserine <=> ADP + O-Phospho-L-homoserine (R01771, EC 2.7.1.39). Catalysed by homoserine kinase: PtA15_4A570.
5. O-Phospho-L-homoserine <=> L-Threonine. O-Phospho-L-homoserine + H2O <=> L-Threonine + Orthophosphate (R01466, EC 4.2.3.1). Catalysed by threonine synthase: PtA15_10A105.

Lycopene biosynthesis, geranylgeranyl-PP => lycopene (module M00097, complete in this genome)
1. Geranylgeranyl diphosphate <=> Prephytoene diphosphate. 2 Geranylgeranyl diphosphate <=> Diphosphate + Prephytoene diphosphate (R02065, EC 2.5.1.32). Catalysed by 15-cis-phytoene synthase / lycopene beta-cyclase: PtA15_4A684.
2. Prephytoene diphosphate <=> 15-cis-Phytoene. Prephytoene diphosphate <=> Diphosphate + 15-cis-Phytoene (R04218, EC 2.5.1.32). Catalysed by 15-cis-phytoene synthase / lycopene beta-cyclase: PtA15_4A684.
3. 15-cis-Phytoene <=> 15,9'-dicis-Phytofluene. Reaction R09653. No gene is listed for this step.
4. 15,9'-dicis-Phytofluene <=> 9,15,9'-tricis-zeta-Carotene. Reaction R09654. No gene is listed for this step.
5. 9,15,9'-tricis-zeta-Carotene <=> 9,9'-dicis-zeta-Carotene. Reaction R09655. No gene is listed for this step.
6. 9,9'-dicis-zeta-Carotene <=> 7,9,9'-tricis-Neurosporene. Reaction R09656. No gene is listed for this step.
7. 7,9,9'-tricis-Neurosporene <=> 7,9,7',9'-tetracis-Lycopene. Reaction R09658. No gene is listed for this step.
8. 7,9,7',9'-tetracis-Lycopene <=> Lycopene. Reaction R07512. No gene is listed for this step.
9. From the product of step 2: 15-cis-Phytoene <=> all-trans-Phytofluene. 15-cis-Phytoene + Acceptor <=> all-trans-Phytofluene + Reduced acceptor (R09692, EC 1.3.99.30). Catalysed by phytoene desaturase (3,4-didehydrolycopene-forming): PtA15_8A421.
10. all-trans-Phytofluene <=> all-trans-zeta-Carotene. all-trans-Phytofluene + Acceptor <=> all-trans-zeta-Carotene + Reduced acceptor (R04787, EC 1.3.99.30). Catalysed by phytoene desaturase (3,4-didehydrolycopene-forming): PtA15_8A421.
11. all-trans-zeta-Carotene <=> all-trans-Neurosporene. all-trans-zeta-Carotene + Reduced acceptor + Oxygen <=> all-trans-Neurosporene + 2 H2O + Acceptor (R04798, EC 1.3.99.30). Catalysed by phytoene desaturase (3,4-didehydrolycopene-forming): PtA15_8A421.
12. all-trans-Neurosporene <=> Lycopene. all-trans-Neurosporene + Reduced acceptor + Oxygen <=> Lycopene + Acceptor + 2 H2O (R04800, EC 1.3.99.30). Catalysed by phytoene desaturase (3,4-didehydrolycopene-forming): PtA15_8A421.

Leucine biosynthesis, 2-oxoisovalerate => 2-oxoisocaproate (module M00432, complete in this genome)
1. 3-Methyl-2-oxobutanoic acid + Acetyl-CoA <=> alpha-Isopropylmalate. alpha-Isopropylmalate + CoA <=> Acetyl-CoA + 3-Methyl-2-oxobutanoic acid + H2O (R01213, EC 2.3.3.13). Catalysed by 2-isopropylmalate synthase: PtA15_7A184.
2. alpha-Isopropylmalate <=> (2R,3S)-3-Isopropylmalate. alpha-Isopropylmalate <=> 2-Isopropylmaleate + H2O (R03968, EC 4.2.1.33). Catalysed by 3-isopropylmalate dehydratase: PtA15_11A533, PtA15_1A961. Then: (2R,3S)-3-Isopropylmalate <=> 2-Isopropylmaleate + H2O (R04001, EC 4.2.1.33). Catalysed by 3-isopropylmalate dehydratase: PtA15_11A533, PtA15_1A961.
3. (2R,3S)-3-Isopropylmalate => 4-Methyl-2-oxopentanoate. (2R,3S)-3-Isopropylmalate + NAD+ <=> (2S)-2-Isopropyl-3-oxosuccinate + NADH + H+ (R04426, EC 1.1.1.85). Catalysed by 3-isopropylmalate dehydrogenase: PtA15_2A781, PtA15_4A414. Then: 4-Methyl-2-oxopentanoate + CO2 <=> (2S)-2-Isopropyl-3-oxosuccinate (R01652). Non-enzymatic.

C10-C20 isoprenoid biosynthesis, non-plant eukaryotes (module M00367, complete in this genome)
1. Dimethylallyl diphosphate + Isopentenyl diphosphate <=> Geranyl diphosphate. Dimethylallyl diphosphate + Isopentenyl diphosphate <=> Diphosphate + Geranyl diphosphate (R01658, EC 2.5.1.1). Catalysed by farnesyl diphosphate synthase: PtA15_1A429; geranylgeranyl diphosphate synthase, type III: PtA15_4A237.
2. Geranyl diphosphate + Isopentenyl diphosphate <=> trans,trans-Farnesyl diphosphate. Geranyl diphosphate + Isopentenyl diphosphate <=> Diphosphate + trans,trans-Farnesyl diphosphate (R02003, EC 2.5.1.10). Catalysed by farnesyl diphosphate synthase: PtA15_1A429; geranylgeranyl diphosphate synthase, type III: PtA15_4A237.
3. trans,trans-Farnesyl diphosphate + Isopentenyl diphosphate <=> Geranylgeranyl diphosphate. trans,trans-Farnesyl diphosphate + Isopentenyl diphosphate <=> Diphosphate + Geranylgeranyl diphosphate (R02061, EC 2.5.1.29). Catalysed by geranylgeranyl diphosphate synthase, type III: PtA15_4A237.

Ergocalciferol biosynthesis, FPP => ergosterol/ergocalciferol (module M00102, partly present)
1. trans,trans-Farnesyl diphosphate <=> Presqualene diphosphate. 2 trans,trans-Farnesyl diphosphate <=> Diphosphate + Presqualene diphosphate (R00702, EC 2.5.1.21). Catalysed by farnesyl-diphosphate farnesyltransferase: PtA15_1A548.
2. Presqualene diphosphate <=> Squalene. Presqualene diphosphate + NADPH + H+ <=> Diphosphate + Squalene + NADP+ (R02872, EC 2.5.1.21). Catalysed by farnesyl-diphosphate farnesyltransferase: PtA15_1A548.
3. Squalene <=> (S)-2,3-Epoxysqualene. Squalene + Oxygen + [Reduced NADPH---hemoprotein reductase] <=> (S)-2,3-Epoxysqualene + [Oxidized NADPH---hemoprotein reductase] + H2O (R02874, EC 1.14.14.17). Catalysed by squalene monooxygenase: PtA15_16A79.
4. (S)-2,3-Epoxysqualene <=> Lanosterol (R03199, EC 5.4.99.7). Catalysed by lanosterol synthase: PtA15_14A170, PtA15_9A541.
5. Lanosterol <=> 4,4-Dimethyl-5alpha-cholesta-8,14,24-trien-3beta-ol. Lanosterol + 3 [Reduced NADPH---hemoprotein reductase] + 3 Oxygen <=> 4,4-Dimethyl-5alpha-cholesta-8,14,24-trien-3beta-ol + Formate + 3 [Oxidized NADPH---hemoprotein reductase] + 4 H2O (R05640, EC 1.14.14.154). Catalysed by sterol 14alpha-demethylase: PtA15_11A79.
6. 4,4-Dimethyl-5alpha-cholesta-8,14,24-trien-3beta-ol <=> 14-Demethyllanosterol. 14-Demethyllanosterol + NADP+ <=> 4,4-Dimethyl-5alpha-cholesta-8,14,24-trien-3beta-ol + NADPH + H+ (R05639, EC 1.3.1.70). Catalysed by Delta14-sterol reductase: PtA15_6A318.
7. 14-Demethyllanosterol <=> 4alpha-Methylzymosterol-4-carboxylate. 14-Demethyllanosterol + 6 Ferrocytochrome b5 + 3 Oxygen + 6 H+ <=> 4alpha-Methylzymosterol-4-carboxylate + 6 Ferricytochrome b5 + 4 H2O (R07509, EC 1.14.18.9). Catalysed by methylsterol monooxygenase: PtA15_5A42.
8. 4alpha-Methylzymosterol-4-carboxylate <=> 3-Keto-4-methylzymosterol. 4alpha-Methylzymosterol-4-carboxylate + NADP+ <=> 3-Keto-4-methylzymosterol + NADPH + H+ + CO2 (R07494, EC 1.1.1.170). Catalysed by sterol-4alpha-carboxylate 3-dehydrogenase (decarboxylating): PtA15_14A139.
9. 3-Keto-4-methylzymosterol <=> 4alpha-Methylzymosterol. 3-Keto-4-methylzymosterol + NADPH + H+ <=> 4alpha-Methylzymosterol + NADP+ (R07495, EC 1.1.1.270). Catalysed by 3-keto steroid reductase: PtA15_8A46.
10. 4alpha-Methylzymosterol <=> 4alpha-Carboxy-5alpha-cholesta-8,24-dien-3beta-ol. 4alpha-Methylzymosterol + 6 Ferrocytochrome b5 + 3 Oxygen + 6 H+ <=> 4alpha-Carboxy-5alpha-cholesta-8,24-dien-3beta-ol + 6 Ferricytochrome b5 + 4 H2O (R12403, EC 1.14.18.9). Catalysed by methylsterol monooxygenase: PtA15_5A42.
11. 4alpha-Carboxy-5alpha-cholesta-8,24-dien-3beta-ol <=> Zymosterone. 4alpha-Carboxy-5alpha-cholesta-8,24-dien-3beta-ol + NADP+ <=> Zymosterone + NADPH + H+ + CO2 (R12404, EC 1.1.1.170). Catalysed by sterol-4alpha-carboxylate 3-dehydrogenase (decarboxylating): PtA15_14A139.
12. Zymosterone <=> Zymosterol. Zymosterone + NADPH + H+ <=> Zymosterol + NADP+ (R12405, EC 1.1.1.270). Catalysed by 3-keto steroid reductase: PtA15_8A46.
13. Zymosterol <=> Fecosterol. S-Adenosyl-L-methionine + Zymosterol <=> S-Adenosyl-L-homocysteine + Fecosterol (R04427, EC 2.1.1.41). Catalysed by sterol 24-C-methyltransferase: PtA15_2A427, PtA15_2A801, PtA15_2A804.
14. Fecosterol <=> Episterol (R07497). Catalysed by C-8 sterol isomerase: PtA15_2A81, PtA15_4A843.
15. Episterol <=> 5-Dehydroepisterol. Episterol + 2 Ferrocytochrome b5 + Oxygen + 2 H+ <=> 5-Dehydroepisterol + 2 Ferricytochrome b5 + 2 H2O (R07491, EC 1.14.19.20). Catalysed by Delta7-sterol 5-desaturase: PtA15_16A275.
16. 5-Dehydroepisterol <=> Ergosta-5,7,22,24(28)-tetraen-3beta-ol. Reaction R07506. No gene is listed for this step.
17. Ergosta-5,7,22,24(28)-tetraen-3beta-ol <=> Ergosterol. Ergosterol + NADP+ <=> Ergosta-5,7,22,24(28)-tetraen-3beta-ol + NADPH + H+ (R05641, EC 1.3.1.71). Catalysed by Delta24(24(1))-sterol reductase: PtA15_10A546.
18. Ergosterol => Vitamin D2. Ergosterol + hn <=> Vitamin D2 (R03677). Non-enzymatic.

Heme biosynthesis, plants and bacteria, glutamate => heme (module M00121, partly present)
1. L-Glutamate <=> L-Glutamyl-tRNA(Glu). tRNA(Glu) + L-Glutamate + ATP <=> L-Glutamyl-tRNA(Glu) + Diphosphate + AMP (R05578, EC 6.1.1.17). Catalysed by glutamyl-tRNA synthetase: PtA15_16A340, PtA15_16A346, PtA15_7A816.
2. L-Glutamyl-tRNA(Glu) <=> (S)-4-Amino-5-oxopentanoate. Reaction R04109. No gene is listed for this step.
3. (S)-4-Amino-5-oxopentanoate <=> 5-Aminolevulinate. Reaction R02272. No gene is listed for this step.
4. 5-Aminolevulinate <=> Porphobilinogen. 2 5-Aminolevulinate <=> Porphobilinogen + 2 H2O (R00036, EC 4.2.1.24). Catalysed by porphobilinogen synthase: PtA15_10A608, PtA15_17A340.
5. Porphobilinogen <=> Hydroxymethylbilane. 4 Porphobilinogen + H2O <=> Hydroxymethylbilane + 4 Ammonia (R00084, EC 2.5.1.61). Catalysed by hydroxymethylbilane synthase: PtA15_7A575.
6. Hydroxymethylbilane <=> Uroporphyrinogen III. Reaction R03165. No gene is listed for this step.
7. Uroporphyrinogen III <=> Coproporphyrinogen III. Uroporphyrinogen III <=> Coproporphyrinogen III + 4 CO2 (R03197, EC 4.1.1.37). Catalysed by uroporphyrinogen decarboxylase: PtA15_15A268, PtA15_7A308.
8. Coproporphyrinogen III <=> Protoporphyrinogen IX. Coproporphyrinogen III + Oxygen <=> Protoporphyrinogen IX + 2 CO2 + 2 H2O (R03220, EC 1.3.3.3). Catalysed by coproporphyrinogen III oxidase: PtA15_8A405.
9. Protoporphyrinogen IX <=> Protoporphyrin. Protoporphyrinogen IX + 3 Oxygen <=> Protoporphyrin + 3 Hydrogen peroxide (R03222, EC 1.3.3.4). Catalysed by protoporphyrinogen/coproporphyrinogen III oxidase: PtA15_16A132.
10. Protoporphyrin <=> Heme. Protoporphyrin + Fe2+ <=> Heme + 2 H+ (R00310, EC 4.98.1.1). Catalysed by protoporphyrin/coproporphyrin ferrochelatase: PtA15_15A328.

Riboflavin biosynthesis, plants and bacteria, GTP => riboflavin/FMN/FAD (module M00125, partly present)
1. GTP <=> 2,5-Diamino-6-(5-phospho-D-ribosylamino)pyrimidin-4(3H)-one. GTP + 4 H2O <=> Formate + 2,5-Diamino-6-(5-phospho-D-ribosylamino)pyrimidin-4(3H)-one + 2 Orthophosphate (R00425, EC 3.5.4.25). Catalysed by GTP cyclohydrolase II: PtA15_6A743.
2. 2,5-Diamino-6-(5-phospho-D-ribosylamino)pyrimidin-4(3H)-one <=> 5-Amino-6-(5'-phosphoribosylamino)uracil. Reaction R03459. No gene is listed for this step.
3. 5-Amino-6-(5'-phosphoribosylamino)uracil <=> 5-Amino-6-(5'-phospho-D-ribitylamino)uracil. Reaction R03458. No gene is listed for this step.
4. 5-Amino-6-(5'-phospho-D-ribitylamino)uracil <=> 5-Amino-6-(1-D-ribitylamino)uracil. Reaction R07280. No gene is listed for this step.
5. New starting compound: D-Ribulose 5-phosphate <=> L-3,4-Dihydroxybutan-2-one 4-phosphate. D-Ribulose 5-phosphate <=> L-3,4-Dihydroxybutan-2-one 4-phosphate + Formate (R07281, EC 4.1.99.12). Catalysed by 3,4-dihydroxy 2-butanone 4-phosphate synthase: PtA15_5A515.
6. 5-Amino-6-(1-D-ribitylamino)uracil + L-3,4-Dihydroxybutan-2-one 4-phosphate <=> 6,7-Dimethyl-8-(D-ribityl)lumazine. 5-Amino-6-(1-D-ribitylamino)uracil + L-3,4-Dihydroxybutan-2-one 4-phosphate <=> 6,7-Dimethyl-8-(D-ribityl)lumazine + 2 H2O + Orthophosphate (R04457, EC 2.5.1.78). Catalysed by 6,7-dimethyl-8-ribityllumazine synthase: PtA15_13A74.
7. 6,7-Dimethyl-8-(D-ribityl)lumazine <=> Riboflavin. 2 6,7-Dimethyl-8-(D-ribityl)lumazine <=> Riboflavin + 5-Amino-6-(1-D-ribitylamino)uracil (R00066, EC 2.5.1.9). Catalysed by riboflavin synthase: PtA15_12A379.
8. Riboflavin <=> FMN. ATP + Riboflavin <=> ADP + FMN (R00549, EC 2.7.1.26). Catalysed by riboflavin kinase: PtA15_13A482.
9. FMN <=> FAD. ATP + FMN <=> Diphosphate + FAD (R00161, EC 2.7.7.2). Catalysed by FAD synthetase: PtA15_15A352.

C5 isoprenoid biosynthesis, mevalonate pathway (module M00095, partly present)
1. Acetyl-CoA <=> Acetoacetyl-CoA. 2 Acetyl-CoA <=> CoA + Acetoacetyl-CoA (R00238, EC 2.3.1.16, 2.3.1.9). Catalysed by acetyl-CoA C-acetyltransferase: PtA15_18A17, PtA15_6A290, PtA15_9A12; acetyl-CoA acyltransferase 2: PtA15_2A784; acetyl-CoA acyltransferase 1: PtA15_16A251, PtA15_8A701.
2. Acetoacetyl-CoA + Acetyl-CoA <=> (S)-3-Hydroxy-3-methylglutaryl-CoA. (S)-3-Hydroxy-3-methylglutaryl-CoA + CoA <=> Acetyl-CoA + H2O + Acetoacetyl-CoA (R01978, EC 2.3.3.10). Catalysed by hydroxymethylglutaryl-CoA synthase: PtA15_2A690.
3. (S)-3-Hydroxy-3-methylglutaryl-CoA <=> (R)-Mevalonate. (R)-Mevalonate + CoA + 2 NADP+ <=> (S)-3-Hydroxy-3-methylglutaryl-CoA + 2 NADPH + 2 H+ (R02082, EC 1.1.1.34). Catalysed by hydroxymethylglutaryl-CoA reductase (NADPH): PtA15_13A483.
4. (R)-Mevalonate <=> (R)-5-Phosphomevalonate. Reaction R02245. No gene is listed for this step.
5. (R)-5-Phosphomevalonate <=> (R)-5-Diphosphomevalonate. ATP + (R)-5-Phosphomevalonate <=> ADP + (R)-5-Diphosphomevalonate (R03245, EC 2.7.4.2). Catalysed by phosphomevalonate kinase: PtA15_7A793.
6. (R)-5-Diphosphomevalonate <=> Isopentenyl diphosphate. ATP + (R)-5-Diphosphomevalonate <=> ADP + Orthophosphate + Isopentenyl diphosphate + CO2 (R01121, EC 4.1.1.33). Catalysed by diphosphomevalonate decarboxylase: PtA15_16A137.
7. Isopentenyl diphosphate <=> Dimethylallyl diphosphate (R01123, EC 5.3.3.2). Catalysed by isopentenyl-diphosphate Delta-isomerase: PtA15_4A372.

Photorespiration (module M00532, partly present)
1. D-Ribulose 1,5-bisphosphate <=> 2-Phosphoglycolate + 3-Phospho-D-glycerate. Reaction R03140. No gene is listed for this step.
2. 2-Phosphoglycolate <=> Glycolate. Reaction R01334. No gene is listed for this step.
3. Glycolate + Oxygen <=> Glyoxylate + Hydrogen peroxide. Reaction R00475. No gene is listed for this step.
4. Hydrogen peroxide <=> Oxygen. 2 Hydrogen peroxide <=> Oxygen + 2 H2O (R00009, EC 1.11.1.6). Catalysed by catalase: PtA15_11A310, PtA15_11A322, PtA15_8A550.
5. From the product of step 3: Glyoxylate + L-Glutamate <=> 2-Oxoglutarate + Glycine. Glycine + 2-Oxoglutarate <=> Glyoxylate + L-Glutamate (R00372, EC 2.6.1.44). Catalysed by alanine-glyoxylate transaminase / serine-glyoxylate transaminase / serine-pyruvate transaminase: PtA15_10A381.
* Alternative to step 5: Glyoxylate => Glycine. L-Alanine + Glyoxylate <=> Pyruvate + Glycine (R00369, EC 2.6.1.44). Catalysed by alanine-glyoxylate transaminase / serine-glyoxylate transaminase / serine-pyruvate transaminase: PtA15_10A381.
6. Glycine <=> L-Serine. 5,10-Methylenetetrahydrofolate + Glycine + H2O <=> Tetrahydrofolate + L-Serine (R00945, EC 2.1.2.1). Catalysed by glycine hydroxymethyltransferase: PtA15_13A166, PtA15_3A581.
7. L-Serine + Glyoxylate <=> Hydroxypyruvate + Glycine (R00588, EC 2.6.1.45). Catalysed by alanine-glyoxylate transaminase / serine-glyoxylate transaminase / serine-pyruvate transaminase: PtA15_10A381.
8. Hydroxypyruvate <=> D-Glycerate. Reaction R01388 or R01392. No gene is listed for this step.
9. D-Glycerate <=> 3-Phospho-D-glycerate. ATP + D-Glycerate <=> ADP + 3-Phospho-D-glycerate (R01514, EC 2.7.1.31). Catalysed by D-glycerate 3-kinase: PtA15_18A177.
10. From the product of step 7: Glycine <=> Ammonia. Glycine + Tetrahydrofolate + NAD+ <=> 5,10-Methylenetetrahydrofolate + Ammonia + CO2 + NADH + H+ (R01221, EC 1.4.1.27). Catalysed by glycine cleavage system P protein (glycine dehydrogenase): PtA15_10A65; dihydrolipoyl dehydrogenase: PtA15_14A428; glycine cleavage system T protein (aminomethyltransferase): PtA15_1A44; glycine cleavage system H protein: PtA15_7A457.

Pantothenate biosynthesis, valine/L-aspartate => pantothenate (module M00119, partly present)
1. L-Valine <=> 3-Methyl-2-oxobutanoic acid. Reaction R01214 (PtA15_4A268), as in step 5 of module M00019.
2. 3-Methyl-2-oxobutanoic acid <=> 2-Dehydropantoate. 5,10-Methylenetetrahydrofolate + 3-Methyl-2-oxobutanoic acid + H2O <=> Tetrahydrofolate + 2-Dehydropantoate (R01226, EC 2.1.2.11). Catalysed by 3-methyl-2-oxobutanoate hydroxymethyltransferase: PtA15_12A468.
3. 2-Dehydropantoate <=> (R)-Pantoate. (R)-Pantoate + NADP+ <=> 2-Dehydropantoate + NADPH + H+ (R02472, EC 1.1.1.169). Catalysed by 2-dehydropantoate 2-reductase: PtA15_16A80.
4. New starting compound: L-Aspartate <=> beta-Alanine. L-Aspartate <=> beta-Alanine + CO2 (R00489, EC 4.1.1.15). Catalysed by glutamate decarboxylase: PtA15_13A517.
